Pathway: Cysteine and methionine metabolism - Acinetobacter sp. Z1
KEGG pathway acik00270
Organism: Acinetobacter sp. Z1 (Prokaryotes > Bacteria > other Gammaproteobacteria > Acinetobacter)
The steps and any description are KEGG's general ones. This genome's genes are matched to them by orthology.
Only part of this genome's gene assignments is listed here.
Class: Metabolism > Amino acid metabolism

Cysteine and methionine are sulfur-containing amino acids. Cysteine is synthesized from serine through different pathways in different organism groups. In bacteria and plants, cysteine is converted from serine (via acetylserine) by transfer of hydrogen sulfide. In animals, methionine-derived homocysteine is used as sulfur source and its condensation product with serine (cystathionine) is converted to cysteine. Cysteine is metabolized to pyruvate in multiple routes. Methionine is an essential amino acid, which animals cannot synthesize. In bacteria and plants, methionine is synthesized from aspartate. S-Adenosylmethionine (SAM), synthesized from methionine and ATP, is a methyl group donor in many important transfer reactions including DNA methylation for regulation of gene expression. SAM may also be used to regenerate methionine in the methionine salvage pathway.

Methionine degradation (module M00035, partly present)
Step 1: L-Methionine => S-Adenosyl-L-methionine. Orthophosphate + Diphosphate + S-Adenosyl-L-methionine <=> ATP + L-Methionine + H2O (R00177, EC 2.5.1.6). Catalysed by S-adenosylmethionine synthetase: metK (NGC85_07180).
Step 2: S-Adenosyl-L-methionine => S-Adenosyl-L-homocysteine. Reaction R04858.
Step 3: S-Adenosyl-L-homocysteine => L-Homocysteine. S-Adenosyl-L-homocysteine + H2O <=> Adenosine + L-Homocysteine (R00192, EC 3.13.2.1). Catalysed by adenosylhomocysteinase: ahcY (NGC85_11415).
Step 4: L-Serine + L-Homocysteine => L-Cystathionine. Reaction R01290.

Further reactions
* 4-Phospho-L-aspartate => L-Aspartate 4-semialdehyde. L-Aspartate 4-semialdehyde + Orthophosphate + NADP+ <=> 4-Phospho-L-aspartate + NADPH + H+ (R02291, EC 1.2.1.11). Catalysed by aspartate-semialdehyde dehydrogenase: asd (NGC85_14570).
* L-Homocysteine => L-Methionine. 5-Methyltetrahydrofolate + L-Homocysteine <=> Tetrahydrofolate + L-Methionine (R00946, EC 2.1.1.13). Catalysed by 5-methyltetrahydrofolate--homocysteine methyltransferase: metH (NGC85_05170).
* O-Acetyl-L-serine + Hydrogen sulfide => L-Cysteine. O-Acetyl-L-serine + Hydrogen sulfide <=> L-Cysteine + Acetate (R00897, EC 2.5.1.47). Catalysed by cysteine synthase: cysK (NGC85_15870).
* 2-Oxobutanoate <=> (S)-2-Aminobutanoate. (S)-2-Aminobutanoate + 2-Oxoglutarate <=> 2-Oxobutanoate + L-Glutamate (R10991, EC 2.6.1.42). Catalysed by branched-chain amino acid aminotransferase: NGC85_02980.
* (S)-2-Aminobutanoate => gamma-L-Glutamyl-L-2-aminobutyrate. ATP + L-Glutamate + (S)-2-Aminobutanoate <=> ADP + Orthophosphate + gamma-L-Glutamyl-L-2-aminobutyrate (R10993, EC 6.3.2.2). Catalysed by glutamate---cysteine ligase: gshA (NGC85_00515).
* O-Phospho-L-serine <=> 3-Phosphonooxypyruvate. O-Phospho-L-serine + 2-Oxoglutarate <=> 3-Phosphonooxypyruvate + L-Glutamate (R04173, EC 2.6.1.52). Catalysed by phosphoserine aminotransferase: serC (NGC85_05280).
* O-Phospho-L-serine => L-Cysteine. O-Phospho-L-serine + Hydrogen sulfide <=> L-Cysteine + Orthophosphate (R07274, EC 2.5.1.47). Catalysed by cysteine synthase: cysK.
* O-Acetyl-L-serine => S-Sulfo-L-cysteine. O-Acetyl-L-serine + Thiosulfate <=> S-Sulfo-L-cysteine + Acetate (R03132, EC 2.5.1.144). Catalysed by S-sulfo-L-cysteine synthase (O-acetyl-L-serine-dependent): cysM (NGC85_13805).

Modules complete in this genome
* Cysteine biosynthesis, serine => cysteine (M00021)
